Pentose and glucuronate interconversions in Streptococcus dysgalactiae subsp equisimilis AC 2713
Subsystem of AGORA2 Streptococcus dysgalactiae subsp equisimilis AC 2713, a genome-scale metabolic model of Streptococcus dysgalactiae subsp equisimilis AC 2713, version 2.01. It holds 21 reactions and 25 genes.

- D-Arabinonate ⇌ 2-Dehydro-3-deoxy-D-xylonate + H2O in the cytosol. D-Arabinonate hydro-lyase, encoded by WP_015057371.1.
- L-arabinitol + NADP+ ⇌ L-arabinose + H+ + NADPH in the cytosol. L-arabinitol:NADP oxidoreductase (EC 1.1.1.21), encoded by SDSE_RS19205.
- L-arabinose ⇌ L-Ribulose in the cytosol. L-arabinose isomerase (EC 5.3.1.4), encoded by SDSE_RS19705 or SDSE_RS15285 or manA.
- beta-D-Glucuronide + H2O ⇌ D-glucuronate + alcohol in the cytosol. beta-D-Glucuronoside glucuronosohydrolase, encoded by SDSE_RS18745 or WP_015057960.1.
- Luteolin 7-O-[beta-D-glucuronosyl-(1->2)-beta-D-glucuronide]-4-O-beta-D- glucuronide + H2O ⇌ D-glucuronate + Luteolin 7-O-beta-D-diglucuronide in the cytosol. beta-D-glucuronoside glucuronosohydrolase, encoded by SDSE_RS18745 or WP_015057960.1.
- D-glucuronate ⇌ D-Fructuronate in the cytosol. glucuronate isomerase (D-glucuronate) (EC 5.3.1.12), encoded by SDSE_RS17355 or WP_015057787.1.
- D-Mannonate + NAD+ ⇌ D-Fructuronate + H+ + NADH in the cytosol. Mannonate oxidoreductase (EC 1.1.1.57), encoded by WP_015057785.1 or SDSE_RS17345.
- 2-Deoxy-D-gluconate + NAD+ ⇌ 3-Dehydro-2-deoxy-D-gluconate + H+ + NADH in the cytosol. 2-deoxy-D-gluconate 3-dehydrogenase, encoded by SDSE_RS13835.
- phosphate + GDP-L-galactose ⇌ D-galactopyranose 1-phosphate + GDP + H+ in the cytosol. GDP-L-galactose phosphorylase, encoded by I6H74_RS05725.
- D-gluconate + NAD+ ⇌ 5-Dehydro-D-gluconate + H+ + NADH in the cytosol. D-Gluconate:NAD+ 5-oxidoreductase, encoded by WP_015057447.1.
- gamma-D-Galactonolactone + H2O ⇌ D-Galactonate + H+ in the cytosol. D-Galactono-1,4-lactone hydroxyacylhydrolase, encoded by WP_003060650.1.
- ATP + D-Galacturonate ⇌ ADP + D-Galacturonate 1-phosphate in the cytosol. ATP:D-galacturonate 1-phosphotransferase, encoded by udk.
- D-Galacturonate ⇌ D-Tagaturonate in the cytosol. glucuronate isomerase (D-galacturonate) (EC 5.3.1.12), encoded by WP_015057787.1 or SDSE_RS17355.
- D-Mannonate → 2-Dehydro-3-deoxy-D-gluconate + H2O in the cytosol. D-mannonate hydrolyase (EC 4.2.1.8), encoded by WP_015057786.1 or SDSE_RS17350.
- 2-Dehydro-3-deoxy-D-gluconate + ATP → 2-Dehydro-3-deoxy-D-gluconate 6-phosphate + ADP + H+ in the cytosol. 2-dehydro-3-deoxygluconokinase (EC 2.7.1.178, 2.7.1.45), encoded by SDSE_RS13845.
- 2-Dehydro-3-deoxy-D-gluconate + NAD+ ⇌ 2,5-Diketo-3-deoxy-D-gluconate + H+ + NADH in the cytosol. 2-deoxy-D-gluconate 3-dehydrogenase, encoded by SDSE_RS13835.
- ATP + D-ribulose 5-phosphate(2-) ⇌ ADP + H+ + D-Ribulose 1,5-bisphosphate in the cytosol. ATP:D-ribulose-5-phosphate 1-phosphotransferase (EC 2.7.1.19), encoded by WP_012767143.1.
- L-Ribulose 5-phosphate ⇌ L-Xylulose 5-phosphate in the cytosol. L-ribulose-5-phosphate 3-epimerase (EC 5.1.3.22, 5.-.-.-), encoded by 759913.3.1926_38.peg.
- L-Ribulose 5-phosphate ⇌ D-xylulose 5-phosphate(2-) in the cytosol. L-ribulose-phosphate 4-epimerase (EC 5.1.3.4), encoded by SDSE_RS20430 or I6H74_RS02460.
- UDPglucose ⇌ H2O + UDP-4-dehydro-6-deoxy-D-glucose in the cytosol. UDP-glucose 4,6-hydro-lyase (UDP-4-dehydro-6-deoxy-D-glucose-forming), encoded by SDSE_RS17350 or WP_015057786.1.
- aldehydo-D-xylose ⇌ D-xylulose in the cytosol. xylose isomerase (EC 5.3.1.5), encoded by WP_003058262.1 or SDSE_RS20335.